Biosynthesis of secondary metabolites - Sphingomonas sp. FARSPH (part 3 of 3)
KEGG pathway sphf01110
Organism: Sphingomonas sp. FARSPH (Prokaryotes > Bacteria > Alphaproteobacteria > Sphingomonas)
Projected from a reference pathway through KEGG orthologs, so not all of it need apply to this organism.

[Further reactions]
- Phosphatidyl-N-methylethanolamine <=> Phosphatidyl-N-dimethylethanolamine. S-Adenosyl-L-methionine + Phosphatidyl-N-methylethanolamine <=> S-Adenosyl-L-homocysteine + Phosphatidyl-N-dimethylethanolamine (R03424, EC 2.1.1.71). Catalysed by phosphatidylethanolamine/phosphatidyl-N-methylethanolamine N-methyltransferase: DM480_12525.
- Phosphatidyl-N-dimethylethanolamine <=> Phosphatidylcholine. S-Adenosyl-L-methionine + Phosphatidyl-N-dimethylethanolamine <=> S-Adenosyl-L-homocysteine + Phosphatidylcholine (R01320, EC 2.1.1.71). Catalysed by phosphatidylethanolamine/phosphatidyl-N-methylethanolamine N-methyltransferase: DM480_12525.
- ADP <=> ATP. ATP + NDP <=> ADP + Nucleoside triphosphate (R00331, EC 2.7.4.6). Catalysed by nucleoside-diphosphate kinase: DM480_14740.
- L-Glutamate 5-semialdehyde <=> L-Glutamyl 5-phosphate. L-Glutamate 5-semialdehyde + Orthophosphate + NADP+ <=> L-Glutamyl 5-phosphate + NADPH + H+ (R03313, EC 1.2.1.41). Catalysed by glutamate-5-semialdehyde dehydrogenase: DM480_04425.
- N-Acetyl-L-glutamate 5-semialdehyde <=> N-Acetyl-L-glutamate 5-phosphate. N-Acetyl-L-glutamate 5-semialdehyde + Orthophosphate + NADP+ <=> N-Acetyl-L-glutamate 5-phosphate + NADPH + H+ (R03443, EC 1.2.1.38). Catalysed by N-acetyl-gamma-glutamyl-phosphate reductase: argC (DM480_15135).
- L-Ornithine <=> Putrescine. L-Ornithine <=> Putrescine + CO2 (R00670, EC 4.1.1.17). Catalysed by ornithine decarboxylase: DM480_00865.
- sn-Glycerol 3-phosphate <=> Glycerone phosphate. sn-Glycerol 3-phosphate + NAD+ <=> Glycerone phosphate + NADH + H+ (R00842, EC 1.1.1.94). Catalysed by glycerol-3-phosphate dehydrogenase (NAD(P)+): DM480_06655.
- sn-Glycerol 3-phosphate <=> Glycerone phosphate. sn-Glycerol 3-phosphate + NADP+ <=> Glycerone phosphate + NADPH + H+ (R00844, EC 1.1.1.94). Catalysed by glycerol-3-phosphate dehydrogenase (NAD(P)+): DM480_06655.
- sn-Glycerol 3-phosphate <=> Glycerone phosphate. sn-Glycerol 3-phosphate + FAD <=> Glycerone phosphate + FADH2 (R00848, EC 1.1.5.3). Catalysed by glycerol-3-phosphate dehydrogenase: DM480_01770.
- sn-Glycerol 3-phosphate <=> 1-Acyl-sn-glycerol 3-phosphate. Acyl phosphate + sn-Glycerol 3-phosphate <=> 1-Acyl-sn-glycerol 3-phosphate + Orthophosphate (R12241, EC 2.3.1.275). Catalysed by acyl phosphate:glycerol-3-phosphate acyltransferase: plsY (DM480_04275).
- D-Ribulose 5-phosphate <=> D-Xylulose 5-phosphate (R01529, EC 5.1.3.1). Catalysed by ribulose-phosphate 3-epimerase: DM480_06675.
- 2-Polyprenyl-6-methoxyphenol <=> 2-Polyprenyl-6-methoxy-1,4-benzoquinone. 2-Polyprenyl-6-methoxyphenol + Oxygen <=> 2-Polyprenyl-6-methoxy-1,4-benzoquinone + H2O (R08773, EC 1.14.13.-). Catalysed by 2-octaprenyl-6-methoxyphenol hydroxylase: DM480_06770.
- 2-Polyprenyl-6-methoxy-1,4-benzoquinone <=> 2-Polyprenyl-3-methyl-6-methoxy-1,4-benzoquinone. 2-Polyprenyl-6-methoxy-1,4-benzoquinone + S-Adenosyl-L-methionine <=> 2-Polyprenyl-3-methyl-6-methoxy-1,4-benzoquinone + S-Adenosyl-L-homocysteine (R08774). Catalysed by demethylmenaquinone methyltransferase / 2-methoxy-6-polyprenyl-1,4-benzoquinol methylase: ubiE.
- 2-Polyprenyl-3-methyl-6-methoxy-1,4-benzoquinone <=> 2-Polyprenyl-3-methyl-5-hydroxy-6-methoxy-1,4-benzoquinone. 2-Polyprenyl-3-methyl-6-methoxy-1,4-benzoquinone + Reduced acceptor + Oxygen <=> 2-Polyprenyl-3-methyl-5-hydroxy-6-methoxy-1,4-benzoquinone + Acceptor + H2O (R08775, EC 1.14.13.-). Catalysed by 3-demethoxyubiquinol 3-hydroxylase: DM480_04380.
- D-Fructose 1,6-bisphosphate <=> Glycerone phosphate + D-Glyceraldehyde 3-phosphate (R01068, EC 4.1.2.13). Catalysed by fructose-bisphosphate aldolase, class I: DM480_15790.
- D-Glyceraldehyde 3-phosphate <=> Glycerone phosphate (R01015, EC 5.3.1.1). Catalysed by triosephosphate isomerase (TIM): DM480_15570.
- D-Glyceraldehyde 3-phosphate <=> 3-Phospho-D-glyceroyl phosphate. D-Glyceraldehyde 3-phosphate + Orthophosphate + NAD+ <=> 3-Phospho-D-glyceroyl phosphate + NADH + H+ (R01061, EC 1.2.1.12). Catalysed by glyceraldehyde 3-phosphate dehydrogenase (phosphorylating): gap (DM480_00005).
- D-Glyceraldehyde 3-phosphate + D-Fructose 6-phosphate <=> D-Erythrose 4-phosphate + D-Xylulose 5-phosphate. D-Fructose 6-phosphate + D-Glyceraldehyde 3-phosphate <=> D-Erythrose 4-phosphate + D-Xylulose 5-phosphate (R01067, EC 2.2.1.1). Catalysed by transketolase: tkt (DM480_03300).
- D-Glyceraldehyde 3-phosphate + Sedoheptulose 7-phosphate <=> D-Xylulose 5-phosphate + D-Ribose 5-phosphate. Sedoheptulose 7-phosphate + D-Glyceraldehyde 3-phosphate <=> D-Ribose 5-phosphate + D-Xylulose 5-phosphate (R01641, EC 2.2.1.1). Catalysed by transketolase: tkt.
- D-Ribose 5-phosphate <=> 5-Phospho-alpha-D-ribose 1-diphosphate. ATP + D-Ribose 5-phosphate <=> AMP + 5-Phospho-alpha-D-ribose 1-diphosphate (R01049, EC 2.7.6.1). Catalysed by ribose-phosphate pyrophosphokinase: DM480_06210.
- D-Ribose 5-phosphate <=> D-Ribulose 5-phosphate (R01056, EC 5.3.1.6). Catalysed by ribose 5-phosphate isomerase A: DM480_03305; ribose 5-phosphate isomerase B: rpiB (DM480_04255).
- D-Glyceraldehyde 3-phosphate + Sedoheptulose 7-phosphate <=> D-Erythrose 4-phosphate + D-Fructose 6-phosphate. Sedoheptulose 7-phosphate + D-Glyceraldehyde 3-phosphate <=> D-Erythrose 4-phosphate + D-Fructose 6-phosphate (R08575, EC 2.2.1.2). Catalysed by transaldolase: tal (DM480_03295).
- D-Fructose 6-phosphate <=> D-Fructose 1,6-bisphosphate. D-Fructose 1,6-bisphosphate + H2O <=> D-Fructose 6-phosphate + Orthophosphate (R00762, EC 3.1.3.11). Catalysed by fructose-1,6-bisphosphatase I: DM480_05815; fructose-1,6-bisphosphatase II / sedoheptulose-1,7-bisphosphatase: glpX (DM480_09665).
- 2-Oxoadipate <=> Glutaryl-CoA. 2-Oxoadipate + CoA + NAD+ <=> Glutaryl-CoA + CO2 + NADH + H+ (R01933, EC 1.2.1.-). Catalysed by dihydrolipoyl dehydrogenase: lpdA; 2-oxoglutarate dehydrogenase E2 component (dihydrolipoamide succinyltransferase): DM480_11230.
- Glutaryl-CoA <=> Crotonoyl-CoA. Glutaryl-CoA + Electron-transferring flavoprotein <=> Crotonoyl-CoA + Reduced electron-transferring flavoprotein + CO2 (R02488, EC 1.3.8.6). Catalysed by glutaryl-CoA dehydrogenase: DM480_12225.
- Indole <=> L-Tryptophan. L-Serine + Indole <=> L-Tryptophan + H2O (R00674, EC 4.2.1.20). Catalysed by tryptophan synthase alpha chain: DM480_15330; tryptophan synthase beta chain: trpB.
- Agmatine <=> N-Carbamoylputrescine. Agmatine + H2O <=> N-Carbamoylputrescine + Ammonia (R01416, EC 3.5.3.12). Catalysed by agmatine deiminase: DM480_07780.
- Propanoyl-CoA <=> (S)-Methylmalonyl-CoA. ATP + Propanoyl-CoA + HCO3- <=> ADP + Orthophosphate + (S)-Methylmalonyl-CoA (R01859, EC 6.4.1.3). Catalysed by propionyl-CoA carboxylase alpha subunit: DM480_02195; propionyl-CoA carboxylase beta subunit: DM480_02240.
- Prephenate <=> 3-(4-Hydroxyphenyl)pyruvate. Prephenate + NAD+ <=> 3-(4-Hydroxyphenyl)pyruvate + CO2 + NADH + H+ (R01728, EC 1.3.1.12). Catalysed by cyclohexadieny/prephenate dehydrogenase: DM480_06320.
- Isocitrate <=> Oxalosuccinate. Isocitrate + NADP+ <=> Oxalosuccinate + NADPH + H+ (R01899, EC 1.1.1.42). Catalysed by isocitrate dehydrogenase: DM480_13730.
- Oxalosuccinate <=> 2-Oxoglutarate. Oxalosuccinate <=> 2-Oxoglutarate + CO2 (R00268, EC 1.1.1.42). Catalysed by isocitrate dehydrogenase: DM480_13730.
- (S)-Malate <=> Fumarate. (S)-Malate <=> Fumarate + H2O (R01082, EC 4.2.1.2). Catalysed by fumarate hydratase, class I: DM480_10420; fumarate hydratase, class II: fumC (DM480_10300).
- D-Glucose 1-phosphate <=> alpha-D-Glucose 6-phosphate (R00959, EC 5.4.2.2). Catalysed by phosphoglucomutase: DM480_11250.
- alpha-D-Glucose 6-phosphate <=> beta-D-Glucose 6-phosphate (R02739, EC 5.3.1.9). Catalysed by glucose-6-phosphate isomerase: DM480_02475.
- beta-D-Glucose 6-phosphate <=> D-Glucono-1,5-lactone 6-phosphate. beta-D-Glucose 6-phosphate + NADP+ <=> D-Glucono-1,5-lactone 6-phosphate + NADPH + H+ (R02736, EC 1.1.1.363, 1.1.1.49). Catalysed by glucose-6-phosphate 1-dehydrogenase: zwf (DM480_15140).
- D-Glucono-1,5-lactone 6-phosphate <=> 6-Phospho-D-gluconate. D-Glucono-1,5-lactone 6-phosphate + H2O <=> 6-Phospho-D-gluconate (R02035, EC 3.1.1.31). Catalysed by 6-phosphogluconolactonase: pgl (DM480_15145).
- 6-Phospho-D-gluconate <=> D-Ribulose 5-phosphate. 6-Phospho-D-gluconate + NADP+ <=> D-Ribulose 5-phosphate + CO2 + NADPH + H+ (R01528, EC 1.1.1.44). Catalysed by 6-phosphogluconate dehydrogenase: gnd (DM480_03290).
- 6-Phospho-D-gluconate <=> D-Ribulose 5-phosphate. 6-Phospho-D-gluconate + NAD+ <=> D-Ribulose 5-phosphate + CO2 + NADH + H+ (R10221, EC 1.1.1.343). Catalysed by 6-phosphogluconate dehydrogenase: gnd.
- beta-D-Glucose 6-phosphate <=> D-Glucono-1,5-lactone 6-phosphate. beta-D-Glucose 6-phosphate + NAD+ <=> D-Glucono-1,5-lactone 6-phosphate + NADH + H+ (R10907, EC 1.1.1.363). Catalysed by glucose-6-phosphate 1-dehydrogenase: zwf.
- alpha-D-Glucose 6-phosphate <=> beta-D-Fructose 6-phosphate (R02740, EC 5.3.1.9). Catalysed by glucose-6-phosphate isomerase: DM480_02475.
- alpha-D-Glucose 6-phosphate <=> D-Fructose 6-phosphate (R13199, EC 5.3.1.9). Catalysed by glucose-6-phosphate isomerase: DM480_02475.
- D-Glucose 1-phosphate <=> D-Glucose 6-phosphate (R08639, EC 5.4.2.2). Catalysed by phosphoglucomutase: DM480_11250.
- D-Glucose 6-phosphate <=> D-Glucose. ATP + D-Glucose <=> ADP + D-Glucose 6-phosphate (R00299, EC 2.7.1.2). Catalysed by glucokinase: glk (DM480_15155).
- D-Glucose 6-phosphate <=> D-Fructose 6-phosphate (R00771, EC 5.3.1.9). Catalysed by glucose-6-phosphate isomerase: DM480_02475.
- D-Glucose 6-phosphate <=> 1D-myo-Inositol 3-phosphate (R07324, EC 5.5.1.4). Catalysed by myo-inositol-1-phosphate synthase: DM480_12985.
- 1D-myo-Inositol 3-phosphate <=> myo-Inositol. 1D-myo-Inositol 3-phosphate + H2O <=> myo-Inositol + Orthophosphate (R01187, EC 3.1.3.25). Catalysed by myo-inositol-1(or 4)-monophosphatase: DM480_02855, DM480_15765.
- Starch <=> D-Glucose 1-phosphate. Starch + Orthophosphate <=> Amylose + D-Glucose 1-phosphate (R02111, EC 2.4.1.1). Catalysed by glycogen phosphorylase: DM480_11270; 4-alpha-glucanotransferase: malQ (DM480_09535).
- alpha,alpha-Trehalose <=> D-Glucose. alpha,alpha-Trehalose + H2O <=> 2 D-Glucose (R00010, EC 3.2.1.28). Catalysed by alpha,alpha-trehalase: DM480_09215.
- L-Homoserine <=> O-Succinyl-L-homoserine. Succinyl-CoA + L-Homoserine <=> CoA + O-Succinyl-L-homoserine (R01777, EC 2.3.1.46). Catalysed by homoserine O-acetyltransferase/O-succinyltransferase: DM480_06310.
- Succinate <=> Succinyl-CoA. ATP + Succinate + CoA <=> ADP + Orthophosphate + Succinyl-CoA (R00405, EC 6.2.1.5). Catalysed by succinyl-CoA synthetase alpha subunit: DM480_11220; succinyl-CoA synthetase beta subunit: DM480_06195.
- Succinate <=> Fumarate. Quinone + Succinate <=> Hydroquinone + Fumarate (R02164, EC 1.3.5.1). Catalysed by succinate dehydrogenase flavoprotein subunit: DM480_11175; succinate dehydrogenase iron-sulfur subunit: DM480_11190; succinate dehydrogenase cytochrome b subunit: sdhC (DM480_11165); succinate dehydrogenase membrane anchor subunit: sdhD (DM480_11170).
- Succinate <=> Succinyl-CoA. Succinyl-CoA + Acetate <=> Acetyl-CoA + Succinate (R10343, EC 2.8.3.18). Catalysed by succinyl-CoA:acetate CoA-transferase: DM480_16100.
- L-Threonine <=> Glycine. L-Threonine <=> Glycine + Acetaldehyde (R00751, EC 4.1.2.48). Catalysed by threonine aldolase: DM480_00975, DM480_08250.
- L-Threonine <=> 2-Oxobutanoate. L-Threonine <=> 2-Oxobutanoate + Ammonia (R00996, EC 4.3.1.19). Catalysed by threonine dehydratase: DM480_00860, DM480_02995.
- Links Echinenone and 3'-Hydroxyechinenone. Echinenone + 2 Reduced ferredoxin + H+ + Oxygen <=> 3'-Hydroxyechinenone + 2 Oxidized ferredoxin + H2O (R07561, EC 1.14.15.24). Catalysed by beta-carotene 3-hydroxylase: DM480_06200.
- Links 3'-Hydroxyechinenone and Adonixanthin. 3'-Hydroxyechinenone + 2 Reduced ferredoxin + H+ + Oxygen <=> Adonixanthin + 2 Oxidized ferredoxin + H2O (R07569, EC 1.14.15.24). Catalysed by beta-carotene 3-hydroxylase: DM480_06200.
- Echinenone <=> 3-Hydroxyechinenone. Echinenone + 2 Reduced ferredoxin + H+ + Oxygen <=> 3-Hydroxyechinenone + 2 Oxidized ferredoxin + H2O (R07562, EC 1.14.15.24). Catalysed by beta-carotene 3-hydroxylase: DM480_06200.
- 3-Hydroxyechinenone <=> Adonixanthin. 3-Hydroxyechinenone + 2 Reduced ferredoxin + H+ + Oxygen <=> Adonixanthin + 2 Oxidized ferredoxin + H2O (R07570, EC 1.14.15.24). Catalysed by beta-carotene 3-hydroxylase: DM480_06200.
- Penicillin <=> Penicilloic acid. Penicillin + H2O <=> Penicilloic acid (R06363, EC 3.5.2.6). Catalysed by beta-lactamase class A: DM480_06950.
- Fe-coproporphyrin III <=> Coproporphyrin III. Fe-coproporphyrin III + 2 H+ <=> Coproporphyrin III + Fe2+ (R11329, EC 4.99.1.9). Catalysed by protoporphyrin/coproporphyrin ferrochelatase: DM480_08395.
- Aminofructose 6-phosphate <=> Iminoerythrose 4-phosphate. Aminofructose 6-phosphate + D-Ribose 5-phosphate <=> Iminoerythrose 4-phosphate + Sedoheptulose 7-phosphate (R06590, EC 2.2.1.1). Catalysed by transketolase: tkt.
- AMP <=> ADP. ATP + AMP <=> 2 ADP (R00127, EC 2.7.4.3). Catalysed by adenylate kinase: DM480_01885.
- IMP <=> 1-(5'-Phosphoribosyl)-5-formamido-4-imidazolecarboxamide. IMP + H2O <=> 1-(5'-Phosphoribosyl)-5-formamido-4-imidazolecarboxamide (R01127, EC 3.5.4.10). Catalysed by phosphoribosylaminoimidazolecarboxamide formyltransferase / IMP cyclohydrolase: purH (DM480_06685).
- IMP <=> Xanthosine 5'-phosphate. IMP + NAD+ + H2O <=> Xanthosine 5'-phosphate + NADH + H+ (R01130, EC 1.1.1.205). Catalysed by IMP dehydrogenase: DM480_14785.
- L-Asparagine <=> L-Aspartate. L-Asparagine + H2O <=> L-Aspartate + Ammonia (R00485, EC 3.5.1.1). Catalysed by L-asparaginase / beta-aspartyl-peptidase: DM480_05095.
- Sulfate <=> Adenylyl sulfate. ATP + Sulfate <=> Diphosphate + Adenylyl sulfate (R00529, EC 2.7.7.4). Catalysed by bifunctional enzyme CysN/CysC: DM480_13875; sulfate adenylyltransferase subunit 2: DM480_13880.
- Ethanol <=> Acetaldehyde. Ethanol + NADP+ <=> Acetaldehyde + NADPH + H+ (R00746, EC 1.1.1.2). Catalysed by alcohol dehydrogenase (NADP+): DM480_01330.
- Ethanol <=> Acetaldehyde. Ethanol + NAD+ <=> Acetaldehyde + NADH + H+ (R00754, EC 1.1.1.1). Catalysed by S-(hydroxymethyl)glutathione dehydrogenase / alcohol dehydrogenase: DM480_00090, DM480_04935, DM480_14720; alcohol dehydrogenase, propanol-preferring: DM480_16120.
- 5-Phosphoribosylamine <=> 5-Phospho-alpha-D-ribose 1-diphosphate. 5-Phosphoribosylamine + Diphosphate + L-Glutamate <=> L-Glutamine + 5-Phospho-alpha-D-ribose 1-diphosphate + H2O (R01072, EC 2.4.2.14). Catalysed by amidophosphoribosyltransferase: DM480_13935.
- L-Leucine <=> 4-Methyl-2-oxopentanoate. L-Leucine + H2O + NAD+ <=> 4-Methyl-2-oxopentanoate + Ammonia + NADH + H+ (R01088, EC 1.4.1.9). Catalysed by leucine dehydrogenase: DM480_01100.
- L-Leucine <=> 4-Methyl-2-oxopentanoate. L-Leucine + 2-Oxoglutarate <=> 4-Methyl-2-oxopentanoate + L-Glutamate (R01090, EC 2.6.1.42). Catalysed by branched-chain amino acid aminotransferase: DM480_00345.
- Butanoyl-CoA <=> Crotonoyl-CoA. Butanoyl-CoA + FAD <=> FADH2 + Crotonoyl-CoA (R01175, EC 1.3.8.7). Catalysed by acyl-CoA dehydrogenase: DM480_00095.
- alpha-D-Glucose <=> beta-D-Glucose (R01602, EC 5.1.3.3). Catalysed by aldose 1-epimerase: DM480_08605.
- beta-D-Glucose <=> beta-D-Glucose 6-phosphate. ATP + beta-D-Glucose <=> ADP + beta-D-Glucose 6-phosphate (R01600, EC 2.7.1.2). Catalysed by glucokinase: glk.
- Apo-[acyl-carrier protein] <=> Acyl-carrier protein. CoA + Apo-[acyl-carrier protein] <=> Adenosine 3',5'-bisphosphate + Acyl-carrier protein (R01625, EC 2.7.8.7). Catalysed by holo-[acyl-carrier protein] synthase: DM480_05230.
- alpha-D-Glucose <=> alpha-D-Glucose 6-phosphate. ATP + alpha-D-Glucose <=> ADP + alpha-D-Glucose 6-phosphate (R01786, EC 2.7.1.2). Catalysed by glucokinase: glk.
- N-Acetylornithine <=> N-Acetyl-L-glutamate 5-semialdehyde. N-Acetylornithine + 2-Oxoglutarate <=> N-Acetyl-L-glutamate 5-semialdehyde + L-Glutamate (R02283, EC 2.6.1.11). Catalysed by acetylornithine/N-succinyldiaminopimelate aminotransferase: DM480_04050.
- Bilirubin beta-diglucuronide <=> D-Urobilinogen. Bilirubin beta-diglucuronide + 2 H2O + 3 Reduced acceptor <=> D-Urobilinogen + 2 D-Glucuronate + 3 Acceptor (R04979, EC 3.2.1.31). Catalysed by beta-glucuronidase: DM480_01810.
- Prunasin <=> Mandelonitrile. Prunasin + H2O <=> Mandelonitrile + D-Glucose (R02558, EC 3.2.1.21). Catalysed by beta-glucosidase: DM480_08695, DM480_09415, DM480_11090, DM480_12785; beta-glucosidase: DM480_12080.
- Prunasin <=> Amygdalin. Prunasin + D-Glucose <=> Amygdalin + H2O (R02985, EC 3.2.1.21). Catalysed by beta-glucosidase: DM480_08695, DM480_09415, DM480_11090, DM480_12785; beta-glucosidase: DM480_12080.
- (S)-3-Hydroxybutanoyl-CoA <=> Crotonoyl-CoA. (S)-3-Hydroxybutanoyl-CoA <=> Crotonoyl-CoA + H2O (R03026, EC 4.2.1.17). Catalysed by enoyl-CoA hydratase: DM480_09845.
- (S)-2-Methylbutanoyl-CoA <=> 2-Methylbut-2-enoyl-CoA. (S)-2-Methylbutanoyl-CoA + Acceptor <=> 2-Methylbut-2-enoyl-CoA + Reduced acceptor (R03172, EC 1.3.8.7). Catalysed by acyl-CoA dehydrogenase: DM480_00095.
- Links (S)-2-Methylbutanoyl-CoA and CoA. (S)-2-Methylbutanoyl-CoA + Enzyme N6-(dihydrolipoyl)lysine <=> CoA + [Dihydrolipoyllysine-residue (2-methylpropanoyl)transferase] S-(2-methylbutanoyl)dihydrolipoyllysine (R03174, EC 2.3.1.168). Catalysed by 2-oxoisovalerate dehydrogenase E2 component (dihydrolipoyl transacylase): DM480_02505.
- 5-Phosphoribosylamine <=> 5'-Phosphoribosylglycinamide. ATP + 5-Phosphoribosylamine + Glycine <=> ADP + Orthophosphate + 5'-Phosphoribosylglycinamide (R04144, EC 6.3.4.13). Catalysed by phosphoribosylamine---glycine ligase: DM480_08450.
- 5'-Phosphoribosylglycinamide <=> 5'-Phosphoribosyl-N-formylglycinamide. 10-Formyltetrahydrofolate + 5'-Phosphoribosylglycinamide <=> Tetrahydrofolate + 5'-Phosphoribosyl-N-formylglycinamide (R04325, EC 2.1.2.2). Catalysed by phosphoribosylglycinamide formyltransferase 1: DM480_14680.
- 5'-Phosphoribosyl-N-formylglycinamide <=> 2-(Formamido)-N1-(5'-phosphoribosyl)acetamidine. ATP + 5'-Phosphoribosyl-N-formylglycinamide + L-Glutamine + H2O <=> ADP + Orthophosphate + 2-(Formamido)-N1-(5'-phosphoribosyl)acetamidine + L-Glutamate (R04463, EC 6.3.5.3). Catalysed by phosphoribosylformylglycinamidine synthase subunit PurS: DM480_01740; phosphoribosylformylglycinamidine synthase subunit PurQ / glutaminase: DM480_01745; phosphoribosylformylglycinamidine synthase subunit PurL: DM480_13040.
- 2-(Formamido)-N1-(5'-phosphoribosyl)acetamidine <=> Aminoimidazole ribotide. ATP + 2-(Formamido)-N1-(5'-phosphoribosyl)acetamidine <=> ADP + Orthophosphate + Aminoimidazole ribotide (R04208, EC 6.3.3.1). Catalysed by phosphoribosylformylglycinamidine cyclo-ligase: DM480_14675.
- Aminoimidazole ribotide <=> 5-Carboxyamino-1-(5-phospho-D-ribosyl)imidazole. ATP + Aminoimidazole ribotide + HCO3- <=> ADP + Orthophosphate + 5-Carboxyamino-1-(5-phospho-D-ribosyl)imidazole (R07404, EC 6.3.4.18). Catalysed by 5-(carboxyamino)imidazole ribonucleotide synthase: DM480_08500.
- 5-Carboxyamino-1-(5-phospho-D-ribosyl)imidazole <=> 1-(5-Phospho-D-ribosyl)-5-amino-4-imidazolecarboxylate (R07405, EC 5.4.99.18). Catalysed by 5-(carboxyamino)imidazole ribonucleotide mutase: purE (DM480_08505).
- 1-(5-Phospho-D-ribosyl)-5-amino-4-imidazolecarboxylate <=> 1-(5'-Phosphoribosyl)-5-amino-4-(N-succinocarboxamide)-imidazole. ATP + 1-(5-Phospho-D-ribosyl)-5-amino-4-imidazolecarboxylate + L-Aspartate <=> ADP + Orthophosphate + 1-(5'-Phosphoribosyl)-5-amino-4-(N-succinocarboxamide)-imidazole (R04591, EC 6.3.2.6). Catalysed by phosphoribosylaminoimidazole-succinocarboxamide synthase: DM480_01735.
- 1-(5'-Phosphoribosyl)-5-amino-4-(N-succinocarboxamide)-imidazole <=> 1-(5'-Phosphoribosyl)-5-amino-4-imidazolecarboxamide. 1-(5'-Phosphoribosyl)-5-amino-4-(N-succinocarboxamide)-imidazole <=> Fumarate + 1-(5'-Phosphoribosyl)-5-amino-4-imidazolecarboxamide (R04559, EC 4.3.2.2). Catalysed by adenylosuccinate lyase: DM480_03485.
- 1-(5'-Phosphoribosyl)-5-amino-4-imidazolecarboxamide <=> 1-(5'-Phosphoribosyl)-5-formamido-4-imidazolecarboxamide. 10-Formyltetrahydrofolate + 1-(5'-Phosphoribosyl)-5-amino-4-imidazolecarboxamide <=> Tetrahydrofolate + 1-(5'-Phosphoribosyl)-5-formamido-4-imidazolecarboxamide (R04560, EC 2.1.2.3). Catalysed by phosphoribosylaminoimidazolecarboxamide formyltransferase / IMP cyclohydrolase: purH.
- (2S,3S)-3-Hydroxy-2-methylbutanoyl-CoA <=> 2-Methylbut-2-enoyl-CoA. (2S,3S)-3-Hydroxy-2-methylbutanoyl-CoA <=> 2-Methylbut-2-enoyl-CoA + H2O (R04204, EC 4.2.1.17). Catalysed by enoyl-CoA hydratase: DM480_09845.
- 2-Octaprenyl-6-methoxy-1,4-benzoquinone <=> 2-Octaprenyl-3-methyl-6-methoxy-1,4-benzoquinone. 2-Octaprenyl-6-methoxy-1,4-benzoquinone + S-Adenosyl-L-methionine <=> 2-Octaprenyl-3-methyl-6-methoxy-1,4-benzoquinone + S-Adenosyl-L-homocysteine (R04990). Catalysed by demethylmenaquinone methyltransferase / 2-methoxy-6-polyprenyl-1,4-benzoquinol methylase: ubiE.
- 2-Octaprenyl-3-methyl-5-hydroxy-6-methoxy-1,4-benzoquinone <=> Ubiquinone-8. 2-Octaprenyl-3-methyl-5-hydroxy-6-methoxy-1,4-benzoquinone + S-Adenosyl-L-methionine <=> Ubiquinone-8 + S-Adenosyl-L-homocysteine (R05614, EC 2.1.1.64). Catalysed by 2-polyprenyl-6-hydroxyphenyl methylase / 3-demethylubiquinone-9 3-methyltransferase: DM480_05185.
- Lathosterol <=> 7-Dehydrocholesterol. Lathosterol + 2 Ferrocytochrome b5 + Oxygen + 2 H+ <=> 7-Dehydrocholesterol + 2 Ferricytochrome b5 + 2 H2O (R07215, EC 1.14.19.20). Catalysed by Delta7-sterol 5-desaturase: DM480_06120.
- UDP-glucose <=> D-Glucose 1-phosphate. UTP + D-Glucose 1-phosphate <=> Diphosphate + UDP-glucose (R00289, EC 2.7.7.9). Catalysed by UTP--glucose-1-phosphate uridylyltransferase: galU (DM480_01595).
- D-Fructose <=> D-Fructose 6-phosphate. ATP + D-Fructose <=> ADP + D-Fructose 6-phosphate (R00760, EC 2.7.1.4). Catalysed by fructokinase: DM480_04635, DM480_11880.
- Sucrose <=> D-Fructose. Sucrose + H2O <=> D-Fructose + D-Glucose (R00801, EC 3.2.1.20). Catalysed by alpha-glucosidase: DM480_00490, DM480_01785, DM480_08755, DM480_08760, DM480_08945.
- UDP-glucose <=> alpha,alpha'-Trehalose 6-phosphate. UDP-glucose + alpha-D-Glucose 6-phosphate <=> UDP + alpha,alpha'-Trehalose 6-phosphate (R02737, EC 2.4.1.15). Catalysed by trehalose 6-phosphate synthase: DM480_02060.
- alpha,alpha'-Trehalose 6-phosphate <=> alpha,alpha-Trehalose. alpha,alpha'-Trehalose 6-phosphate + H2O <=> alpha,alpha-Trehalose + Orthophosphate (R02778, EC 3.1.3.12). Catalysed by trehalose 6-phosphate phosphatase: otsB (DM480_02050).
- (S)-3-Methyl-2-oxopentanoic acid + Enzyme N6-(lipoyl)lysine <=> [Dihydrolipoyllysine-residue (2-methylpropanoyl)transferase] S-(2-methylbutanoyl)dihydrolipoyllysine + CO2 (R04225, EC 1.2.4.4). Catalysed by 2-oxoisovalerate dehydrogenase E1 component subunit alpha: DM480_02515; 2-oxoisovalerate dehydrogenase E1 component subunit beta: DM480_02510.
- Prephytoene diphosphate <=> all-trans-Phytoene + Diphosphate (R07270, EC 2.5.1.32). Catalysed by 15-cis-phytoene synthase: DM480_06150, DM480_13700.
- Episterol + 2 Ferrocytochrome b5 + Oxygen + 2 H+ <=> 5,7,24(28)-Ergostatrienol + 2 Ferricytochrome b5 + 2 H2O (R07505). Catalysed by Delta7-sterol 5-desaturase: DM480_06120.
- Enzyme N6-(dihydrolipoyl)lysine + NAD+ <=> Enzyme N6-(lipoyl)lysine + NADH + H+ (R07618, EC 1.8.1.4). Catalysed by dihydrolipoyl dehydrogenase: lpdA.

[Other genes on the map]
- DM480_01000: pyruvate, phosphate dikinase [K01006; EC 2.7.9.1]
- DM480_07410: phosphate acyltransferase PlsX [K03621; EC 2.3.1.274]
- aguB (DM480_07795): N-carbamoylputrescine amidase [K12251; EC 3.5.1.53]

[Modules complete in this genome]
- Valine/isoleucine biosynthesis, pyruvate => valine / 2-oxobutanoate => isoleucine (M00019)
- Cysteine biosynthesis, serine => cysteine (M00021)
- Shikimate pathway, phosphoenolpyruvate + erythrose-4P => chorismate (M00022)
- Glyoxylate cycle (M00012)
- Threonine biosynthesis, aspartate => homoserine => threonine (M00018)
- Lycopene biosynthesis, geranylgeranyl-PP => lycopene (M00097)
- Trehalose biosynthesis, D-glucose-1P => trehalose (M00565)
- Leucine biosynthesis, 2-oxoisovalerate => 2-oxoisocaproate (M00432)
- dTDP-L-Rha biosynthesis, Glc-1P => dTDP-L-Rha (M00793)
- Zeaxanthin biosynthesis, lycopene => beta-carotene => zeaxanthin (M01045)
